One subsystem of Post-synaptic neuron GSMM (SchroederLabWSU/ecMMU1868-TPS), a genome-scale metabolic model of Mus musculus: 7 reactions and 6 genes.

reaction | equation | compartment | EC | gene rule | PMID
Lysosomal Acid Phosphorylase (CoA) | CoA [extracellular] + H2O [extracellular] + 0.910841 prot_standard [cytoplasm] → Dephospho Coenzyme A [extracellular] + Orthophosphate [extracellular] | several | - | - | -
Lysosomal acid phosphorylase (CoA) | CoA [lysosome] + H2O [lysosome] + 0.0254192 prot_A0A5F8MPS7 [cytoplasm] → Dephospho Coenzyme A [lysosome] + Orthophosphate [lysosome] | several | - | Acp2 | -
Lysosomal acid phosphorylase (CoA) | CoA [lysosome] + H2O [lysosome] + 10.1197 prot_Q8CE08 [cytoplasm] → Dephospho Coenzyme A [lysosome] + Orthophosphate [lysosome] | several | - | Acp3 | -
Lysosomal acid phosphorylase (CoA) | CoA [lysosome] + H2O [lysosome] + 0.0244081 prot_Q8BP40 [cytoplasm] → Dephospho Coenzyme A [lysosome] + Orthophosphate [lysosome] | several | - | Acp6 | -
Lysosomal acid phosphorylase (CoA) | CoA [lysosome] + H2O [lysosome] + 0.0188638 prot_Q05117 [cytoplasm] → Dephospho Coenzyme A [lysosome] + Orthophosphate [lysosome] | several | - | Acp5 | -
Phosphatase (pan4p) | H2O + Pantetheine 4-Phosphate + 0.910841 prot_standard → Orthophosphate + Pantetheine | cytoplasm | 3.1.3.- | - | -
Hydrolase Class   RXN R02973 | H2O + 4.4948 prot_Q2T9H5 + 2.93965 prot_Q3UEK0 + Pantetheine → Cysteamine + (R)-Pantothenate | cytoplasm | 3.5.1.92 | Vnn3 and Vnn1 | -

Subsystem: CoA catabolism